AGORA2 Escherichia coli KTE3: Nucleotide salvage pathway
Organism: Escherichia coli KTE3
4 reactions and 6 genes.

- Adenine + 5-Phospho-alpha-D-ribose 1-diphosphate → AMP + Diphosphate in the cytosol. Adenine Phosphoribosyltransferase (EC 2.4.2.7, 2.4.2.8), encoded by WAU_RS18385 or WP_000127356.1.
- Guanine + 5-Phospho-alpha-D-ribose 1-diphosphate → GMP + Diphosphate in the cytosol. Guanine Phosphoribosyltransferase (EC 2.4.2.22, 2.4.2.7, 2.4.2.8), encoded by WAU_RS19995 or WAU_RS19345.
- Hypoxanthine + 5-Phospho-alpha-D-ribose 1-diphosphate → IMP + Diphosphate in the cytosol. Hypoxanthine Phosphoribosyltransferase (Hypoxanthine) (EC 2.4.2.8), encoded by WAU_RS19995.
- 5-Phospho-alpha-D-ribose 1-diphosphate + uracil → Diphosphate + UMP in the cytosol. uracil phosphoribosyltransferase (EC 2.4.2.9), encoded by unknown gene and (WAU_RS08595 or WP_001295473.1).

Genes: WAU_RS18385, WP_000127356.1, WAU_RS19995, WAU_RS19345, WAU_RS08595, WP_001295473.1